One subsystem of 521006.8 (emmamglass/PATHGENN), a genome-scale metabolic model of Neisseria gonorrhoeae NCCP11945: 7 reactions and 9 genes.
The model file names no subsystems; reactions are grouped by the subsystem or pathway that their identifiers have in BiGG, VMH, KEGG or MetaCyc, so a group may be only a fragment of its pathway.
The model names genes by KEGG entries, such as ngk:NGK_2123. These are probably homologs, not this organism's own genes.

1. S-Adenosyl-L-Methionine:Malonyl-Coa O-Methyltransferase, EC 2.1.1.197
   Malonyl-CoA + S-Adenosyl-L-methionine <=> Malonyl-CoA methyl ester + S-Adenosyl-homocysteine  (cytosol)
   Genes: ngk:NGK_2123 or ngo:NGO1481

2. 6-Carboxyhexanoyl-Coa:L-Alanine C-Carboxyhexanoyltransferase (Decarboxylating), EC 2.3.1.47
   Pimeloyl-CoA + L-Alanine + H+ <=> 8-Amino-7-oxononanoate + CoA + CO2  (cytosol)
   Genes: ngk:NGK_1753

3. 7,8-diaminonanoate transaminase, EC 2.6.1.62
   S-Adenosyl-L-methionine + 8-Amino-7-oxononanoate <=> S-Adenosyl-4-methylthio-2-oxobutanoate + 7-8-Diaminononanoate  (cytosol)
   Genes: ngk:NGK_0457

4. 7,8-Diaminononanoate:carbon-dioxide cyclo-ligase, EC 6.3.3.3
   7-8-Diaminononanoate + ATP + CO2 => Dethiobiotin + ADP + Phosphate + 3 H+  (cytosol)
   Genes: sgl:SG1466 or ngo:NGO0309

5. Pimelyl-[Acyl-Carrier Protein] Methyl Ester Hydrolase, EC 3.1.1.85
   O-[S-(6-methoxycarbonylhexanoyl)pantetheine-4'-phosphoryl]-L-serine(1-) residue + H2O <=> 7-Hydroxy-7-oxoheptanoyl-[acyl-carrier protein] + Methanol  (cytosol)
   Genes: ngk:NGK_2124 or ngo:NGO1482

6. Biotin:CoA ligase (AMP-forming), EC 6.2.1.11, 6.3.4.10, 6.3.4.11
   BIOT + ATP => Biotinyl-5-AMP + PPi  (cytosol)
   Genes: ngk:NGK_2238

7. Biotinyl-5'-AMP:apo-[carboxylase] ligase (AMP-forming), EC 6.3.4.10, 6.3.4.11, 6.3.4.15
   Apo-[carboxylase] + Biotinyl-5-AMP <=> AMP + 2 H+ + Holo-[carboxylase]  (cytosol)
   Genes: ngk:NGK_2238

Genes: ngk:NGK_2123, ngo:NGO1481, ngk:NGK_1753, sgl:SG1466, ngo:NGO0309, ngk:NGK_2124, ngo:NGO1482, ngk:NGK_2238, ngk:NGK_0457

Subsystem: Biotin metabolism